# Glyoxylate and dicarboxylate metabolism - Listeria monocytogenes EGD (serotype 1/2a)
KEGG pathway lmod00630
Organism: Listeria monocytogenes EGD (serotype 1/2a) (Prokaryotes > Bacteria > Bacilli > Listeria)
Genes are placed on KEGG's reference pathway by orthology. The organism may not use every step.
Class: Metabolism > Carbohydrate metabolism

Reactions
- Acetyl-CoA => Acetoacetyl-CoA. 2 Acetyl-CoA <=> CoA + Acetoacetyl-CoA (R00238, EC 2.3.1.9). Catalysed by acetyl-CoA C-acetyltransferase: LMON_1477.
- Hydrogen peroxide => Oxygen. 2 Hydrogen peroxide <=> Oxygen + 2 H2O (R00009, EC 1.11.1.6). Catalysed by catalase: kat (LMON_2805).
- Glycine => L-Serine. 5,10-Methylenetetrahydrofolate + Glycine + H2O <=> Tetrahydrofolate + L-Serine (R00945, EC 2.1.2.1). Catalysed by glycine hydroxymethyltransferase: glyA (LMON_2553).
- Glycine => Ammonia. Glycine + Tetrahydrofolate + NAD+ <=> 5,10-Methylenetetrahydrofolate + Ammonia + CO2 + NADH + H+ (R01221, EC 1.4.1.27). Catalysed by glycine cleavage system P protein (glycine dehydrogenase) subunit 1: LMON_1412; glycine cleavage system P protein (glycine dehydrogenase) subunit 2: LMON_1413; dihydrolipoyl dehydrogenase: PdhD (LMON_1065), LMON_1434; glycine cleavage system T protein (aminomethyltransferase): gcvT (LMON_1411); glycine cleavage system H protein: LMON_2436.
- Acetyl-CoA + Oxaloacetate <=> Citrate. Citrate + CoA <=> Acetyl-CoA + H2O + Oxaloacetate (R00351, EC 2.3.3.5). Catalysed by 2-methylcitrate synthase: citZ (LMON_1633).
- Citrate <=> cis-Aconitate. Citrate <=> cis-Aconitate + H2O (R01325, EC 4.2.1.3). Catalysed by aconitate hydratase A / 2-methylisocitrate dehydratase: citB (LMON_1709).
- cis-Aconitate <=> Isocitrate. Isocitrate <=> cis-Aconitate + H2O (R01900, EC 4.2.1.3). Catalysed by aconitate hydratase A / 2-methylisocitrate dehydratase: citB.
- Formate <=> CO2. Formate + NAD+ <=> H+ + CO2 + NADH (R00519, EC 1.17.1.9). Catalysed by formate dehydrogenase major subunit: LMON_2602.
- L-Glutamate => L-Glutamine. ATP + L-Glutamate + Ammonia <=> ADP + Orthophosphate + L-Glutamine (R00253, EC 6.3.1.2). Catalysed by glutamine synthetase: glnA (LMON_1361).
- Acetate => Acetyl-CoA. ATP + Acetate + CoA <=> AMP + Diphosphate + Acetyl-CoA (R00235, EC 6.2.1.1). Catalysed by acetyl-CoA synthetase: LMON_2742.
- 4-Hydroxy-2-oxoglutarate <=> Pyruvate + Glyoxylate (R00470, EC 4.1.3.42). Catalysed by 2-dehydro-3-deoxyphosphogluconate aldolase / (4S)-4-hydroxy-2-oxoglutarate aldolase: LMON_2039.

Modules complete in this genome
- Glycine cleavage system (M00621)
